iCBI665 (TrinhLab/ctherm-gem): Pantothenate and CoA biosynthesis
Organism: an organism or community that the file does not name
3 reactions and 2 genes.
The model file names no subsystems; reactions are grouped by the subsystem or pathway that their identifiers have in BiGG, VMH, KEGG or MetaCyc, so a group may be only a fragment of its pathway.

- 3 Aminopropanal + H2O + NAD => beta Alanine + 2 H plus + NADH in the cytosol_0. 3 aminopropanal NAD plus oxidoreductase (EC 1.2.1, 1.2.1.19, 1.2.1.3), encoded by CLO1313_RS14795_CDS_1 [CLO1313_RS14795].
- ATP + Pantetheine => ADP + H plus + Phosphopantetheine in the cytosol_0. ATP pantothenate 4 phosphotransferase (EC 2.7.1.33, 2.7.1.34), encoded by CLO1313_RS00905_CDS_1 [CLO1313_RS00905].
- ATP + N Pantothenoylcysteine => R 4 Phosphopantothenoyl L cysteine + ADP + H plus in the cytosol_0. ATP pantothenate 4 phosphotransferase (EC 2.7.1.33), encoded by CLO1313_RS00905_CDS_1 [CLO1313_RS00905].